One subsystem of ECOR11_model (tsuruubi/ECORMA), a genome-scale metabolic model of an organism or community that the file does not name: 5 reactions and 5 genes.
The model file names no subsystems; reactions are grouped by the subsystem or pathway that their identifiers have in BiGG, VMH, KEGG or MetaCyc, so a group may be only a fragment of its pathway.

1. Dehydroglycine Hydratase
   Dehydroglycine + H2O + H+ -> Glyoxylate + Ammonium  (cytosol)
   Genes: none (spontaneous)

2. Glyoxalate carboligase, EC 4.1.1.47
   2 Glyoxylate + H+ -> 2-Hydroxy-3-oxopropanoate + CO2  (cytosol)
   Genes: ECOR11_cds_3659
   Rhea 10136, 10137; KEGG R00013; MetaNetX MNXR100303

3. Glycolate dehydrogenase (NAD), EC 1.1.1.26, 1.1.1.29, 1.1.1.79
   Glyoxylate + H+ + Nicotinamide adenine dinucleotide - reduced -> Glycolate + Nicotinamide adenine dinucleotide  (cytosol)
   Genes: ECOR11_cds_1645 or ECOR11_cds_3354
   Rhea 18229, 18230; KEGG R00717; MetaNetX MNXR100331

4. Glycolate dehydrogenase (NADP), EC 1.1.1.79
   Glyoxylate + H+ + Nicotinamide adenine dinucleotide phosphate - reduced -> Glycolate + Nicotinamide adenine dinucleotide phosphate  (cytosol)
   Genes: ECOR11_cds_1645 or ECOR11_cds_3354
   Rhea 10992, 10993; KEGG R00465; MetaNetX MNXR100332

5. Glycerate kinase, EC 2.7.1.31
   ATP + (R)-Glycerate -> 3-Phospho-D-glycerate + ADP + H+  (cytosol)
   Genes: ECOR11_cds_1252 or ECOR11_cds_3653
   Rhea 23516, 23517; KEGG R01514; MetaNetX MNXR100328

Subsystem: Glyoxylate Metabolism